Folate Metabolism in an organism or community that the file does not name
Subsystem of B_bin.31 (SizheQiu/OralMicroIX), a genome-scale metabolic model of an organism or community that the file does not name. It holds 7 reactions and 5 genes.
The model file names no subsystems; reactions are grouped by the subsystem or pathway that their identifiers have in BiGG, VMH, KEGG or MetaCyc, so a group may be only a fragment of its pathway.

reaction | equation | compartment | EC | gene rule | PMID
Folate reductase | Folate + Nicotinamide adenine dinucleotide phosphate - reduced + H+ => 7,8-Dihydrofolate + Nicotinamide adenine dinucleotide phosphate | cytosol | 1.5.1.3 | k141_939673_length_32393_cov_13_7862_11 | -
Formimidoyltransferase cyclodeaminase reversible | 5-Formiminotetrahydrofolate + 2 H+ => 5,10-Methenyltetrahydrofolate + Ammonium | cytosol | 4.3.1.4 | k141_1271942_length_18789_cov_13_2295_6 | -
Methenyltetrahydrofolate cyclohydrolase | H2O + 5,10-Methenyltetrahydrofolate <=> 10-Formyltetrahydrofolate + H+ | cytosol | 1.5.1.15, 3.5.4.9 | k141_1271942_length_18789_cov_13_2295_5 or k141_1271942_length_18789_cov_13_2295_6 | -
Methylenetetrahydrofolate dehydrogenase (NADP) | 5,10-Methylenetetrahydrofolate + Nicotinamide adenine dinucleotide phosphate <=> 5,10-Methenyltetrahydrofolate + Nicotinamide adenine dinucleotide phosphate - reduced | cytosol | 1.5.1.5 | k141_1271942_length_18789_cov_13_2295_5 | -
Formate-tetrahydrofolate ligase | ATP + Formate + 5,6,7,8-Tetrahydrofolate => 10-Formyltetrahydrofolate + ADP + Phosphate | cytosol | 6.3.4.3 | k141_2931280_length_5885_cov_11_9157_1 | -
Glycine Cleavage System | Glycine + Nicotinamide adenine dinucleotide + 5,6,7,8-Tetrahydrofolate => CO2 + 5,10-Methylenetetrahydrofolate + Nicotinamide adenine dinucleotide - reduced + Ammonium | cytosol | 1.4.4.2, 1.8.1.4, 2.1.2.10 | k141_312722_length_20411_cov_11_9598_10 | -
Methylenetetrahydrofolate dehydrogenase  NAD | 5,10-Methylenetetrahydrofolate + Nicotinamide adenine dinucleotide => 5,10-Methenyltetrahydrofolate + Nicotinamide adenine dinucleotide - reduced | cytosol | 1.5.1.15 | k141_1271942_length_18789_cov_13_2295_5 | -

Genes: k141_939673_length_32393_cov_13_7862_11, k141_1271942_length_18789_cov_13_2295_6, k141_2931280_length_5885_cov_11_9157_1, k141_312722_length_20411_cov_11_9598_10, k141_1271942_length_18789_cov_13_2295_5